A KEGG organism pathway
Organism: Burkholderia cepacia GG4 (Prokaryotes > Bacteria > Betaproteobacteria > Burkholderia)
The steps and any description are KEGG's general ones. This genome's genes are matched to them by orthology.

Reactions:
3-Hydroxy-3-(4-methylpent-3-en-1-yl)glutaryl-CoA => 7-Methyl-3-oxo-6-octenoyl-CoA. 3-Hydroxy-3-(4-methylpent-3-en-1-yl)glutaryl-CoA <=> 7-Methyl-3-oxo-6-octenoyl-CoA + Acetate (R08090, EC 4.1.3.4). Catalysed by hydroxymethylglutaryl-CoA lyase: GEM_0481, GEM_1716.
7-Methyl-3-oxo-6-octenoyl-CoA => 5-Methylhex-4-enoyl-CoA. 7-Methyl-3-oxo-6-octenoyl-CoA + CoA <=> 5-Methylhex-4-enoyl-CoA + Acetyl-CoA (R08091, EC 2.3.1.16). Catalysed by acetyl-CoA acyltransferase: GEM_0722, GEM_1523, GEM_4087, GEM_4093, GEM_4665.
(2E)-5-Methylhexa-2,4-dienoyl-CoA => 3-Hydroxy-5-methylhex-4-enoyl-CoA. (2E)-5-Methylhexa-2,4-dienoyl-CoA + H2O <=> 3-Hydroxy-5-methylhex-4-enoyl-CoA (R08093, EC 4.2.1.17). Catalysed by enoyl-CoA hydratase: GEM_2980; 3-hydroxyacyl-CoA dehydrogenase / enoyl-CoA hydratase / 3-hydroxybutyryl-CoA epimerase / enoyl-CoA isomerase: GEM_4690.
3-Hydroxy-5-methylhex-4-enoyl-CoA => 5-Methyl-3-oxo-4-hexenoyl-CoA. 3-Hydroxy-5-methylhex-4-enoyl-CoA + NAD+ <=> 5-Methyl-3-oxo-4-hexenoyl-CoA + NADH + H+ (R08094, EC 1.1.1.35). Catalysed by 3-hydroxyacyl-CoA dehydrogenase / enoyl-CoA hydratase / 3-hydroxybutyryl-CoA epimerase / enoyl-CoA isomerase: GEM_4690.
5-Methyl-3-oxo-4-hexenoyl-CoA => 3-Methylcrotonyl-CoA. 5-Methyl-3-oxo-4-hexenoyl-CoA + CoA <=> 3-Methylcrotonyl-CoA + Acetyl-CoA (R08095, EC 2.3.1.16). Catalysed by acetyl-CoA acyltransferase: GEM_0722, GEM_1523, GEM_4087, GEM_4093, GEM_4665.
cis-2-Methyl-5-isopropylhexa-2,5-dienoyl-CoA => 3-Hydroxy-2,6-dimethyl-5-methylene-heptanoyl-CoA. cis-2-Methyl-5-isopropylhexa-2,5-dienoyl-CoA + H2O <=> 3-Hydroxy-2,6-dimethyl-5-methylene-heptanoyl-CoA (R06411, EC 4.2.1.17). Catalysed by enoyl-CoA hydratase: GEM_2980; 3-hydroxyacyl-CoA dehydrogenase / enoyl-CoA hydratase / 3-hydroxybutyryl-CoA epimerase / enoyl-CoA isomerase: GEM_4690.
trans-2-Methyl-5-isopropylhexa-2,5-dienoyl-CoA => 3-Hydroxy-2,6-dimethyl-5-methylene-heptanoyl-CoA. trans-2-Methyl-5-isopropylhexa-2,5-dienoyl-CoA + H2O <=> 3-Hydroxy-2,6-dimethyl-5-methylene-heptanoyl-CoA (R06412, EC 4.2.1.17). Catalysed by enoyl-CoA hydratase: GEM_2980; 3-hydroxyacyl-CoA dehydrogenase / enoyl-CoA hydratase / 3-hydroxybutyryl-CoA epimerase / enoyl-CoA isomerase: GEM_4690.

This pathway is Pinene, camphor and geraniol degradation - Burkholderia cepacia GG4.
KEGG pathway bct00907
Class: Metabolism > Metabolism of terpenoids and polyketides
